SRR9206466.asm1 (Gibbons-Lab/2021_microbiome_course_data): Oxidative Phosphorylation
Organism: an organism or community that the file does not name
23 reactions and 27 genes.
The model file names no subsystems; reactions are grouped by the subsystem or pathway that their identifiers have in BiGG, VMH, KEGG or MetaCyc, so a group may be only a fragment of its pathway.

reaction | equation | compartment | EC | gene rule | PMID
Calcium transport via ABC system | ATP [cytosol] + Calcium [extracellular space] + H2O [cytosol] => ADP [cytosol] + Calcium [cytosol] + H+ [cytosol] + Phosphate [cytosol] | several | 3.6.3.8 | k141_1172_12 | -
Cytochrome oxidase bd (ubiquinol-8: 2 protons) | 2 H+ [cytosol] + 0.5 O2 [cytosol] + Ubiquinol-8 [cytosol] => H2O [cytosol] + 2 H+ [extracellular space] + Ubiquinone-8 [cytosol] | several | - | k141_1172_81 or k141_992_70 | -
Cytochrome oxidase bd (ubiquinol-8: 2 protons) (periplasm) | 2 H+ [cytosol] + 0.5 O2 [cytosol] + Ubiquinol-8 [cytosol] => H2O [cytosol] + 2 H+ [periplasm] + Ubiquinone-8 [cytosol] | several | - | k141_1172_81 or (k141_1172_80 and k141_1172_81) | -
Glycerol-3-phosphate dehydrogenase (ubiquinone-8) | Glycerol 3-phosphate + Ubiquinone-8 => Dihydroxyacetone phosphate + Ubiquinol-8 | cytosol | - | k141_1125_116 | -
Hydrogenase (ubiquinone-8: 2 protons) (periplasm) | Hydrogen [cytosol] + 2 H+ [cytosol] + Ubiquinone-8 [cytosol] => 2 H+ [periplasm] + Ubiquinol-8 [cytosol] | several | - | k141_959_93 | -
L-Lactate dehydrogenase (ubiquinone) | L-Lactate + Ubiquinone-8 => Pyruvate + Ubiquinol-8 | cytosol | 1.1.2.3 | k141_7_38 and k141_7_39 | -
NADH dehydrogenase (ubiquinone-8 & 3 protons) (periplasm) | 4 H+ [cytosol] + NADH [cytosol] + Ubiquinone-8 [cytosol] => 3 H+ [periplasm] + NAD+ [cytosol] + Ubiquinol-8 [cytosol] | several | 1.6.5.3 | (k141_959_101 and k141_959_92 and k141_959_93 and k141_959_95 and k141_959_98 and k141_959_99) or (k141_959_92 and k141_959_93 and k141_959_94 and k141_959_95 and k141_959_97 and k141_959_98 and k141_959_99) or (k141_959_101 and k141_959_92 and k141_959_93 and k141_959_94 and k141_959_95 and k141_959_97 and k141_959_98 and k141_959_99) | -
NADH dehydrogenase (demethylmenaquinone-8 & 3 protons) (periplasm) | 2-Demethylmenaquinone 8 [cytosol] + 4 H+ [cytosol] + NADH [cytosol] => 2-Demethylmenaquinol 8 [cytosol] + 3 H+ [periplasm] + NAD+ [cytosol] | several | 1.6.5.3 | (k141_959_92 and k141_959_93 and k141_959_94 and k141_959_95 and k141_959_97 and k141_959_98 and k141_959_99) or (k141_959_101 and k141_959_92 and k141_959_93 and k141_959_94 and k141_959_95 and k141_959_97 and k141_959_98 and k141_959_99) | -
NADH dehydrogenase (ubiquinone-8 ) | H+ + NADH + Ubiquinone-8 => NAD+ + Ubiquinol-8 | cytosol | - | k141_206_2 or k141_959_101 or (k141_959_100 and k141_959_93 and k141_959_94 and k141_959_95 and k141_959_97 and k141_959_98 and k141_959_99) | -
NADH dehydrogenase (demethylmenaquinone-8 & 0 protons) | 2-Demethylmenaquinone 8 + H+ + NADH => 2-Demethylmenaquinol 8 + NAD+ | cytosol | - | k141_206_2 or (k141_959_92 and k141_959_93 and k141_959_94 and k141_959_95 and k141_959_99) or (k141_959_100 and k141_959_93 and k141_959_94 and k141_959_95 and k141_959_97 and k141_959_98 and k141_959_99) | -
NADPH Quinone Reductase (Ubiquinone-8) | H+ + NADPH + Ubiquinone-8 => NADP+ + Ubiquinol-8 | cytosol | - | k141_206_2 | -
NAD transhydrogenase | NAD+ + NADPH => NADH + NADP+ | cytosol | 1.6.1.1, 1.6.1.2, 1.6.1.3 | k141_1177_60 | -
Quinol monooxygenase (Ubiquinol-8) | 2 O2 + Ubiquinol-8 => 2 H+ + 2 Superoxide anion + Ubiquinone-8 | cytosol | - | - | -
Succinate dehyrdogenase | FADH2 + Ubiquinone-8 => FAD + Ubiquinol-8 | cytosol | - | k141_992_156 | -
Succinate dehydrogenase (irreversible) | Ubiquinone-8 + Succinate => Fumarate + Ubiquinol-8 | cytosol | - | k141_951_65 or (k141_1172_120 and k141_951_65) | -
NAD(P) transhydrogenase (periplasm) | 2 H+ [periplasm] + NADH [cytosol] + NADP+ [cytosol] => 2 H+ [cytosol] + NAD+ [cytosol] + NADPH [cytosol] | several | 1.6.1.1 | k141_1177_60 | -
Thioredoxin reductase (NADPH) | H+ + NADPH + Oxidized thioredoxin => NADP+ + Reduced thioredoxin | cytosol | 1.6.4.5, 1.8.1.9 | k141_1154_40 or k141_923_36 or k141_951_104 or k141_992_198 or (k141_923_36 and k141_951_104) | -
Cytochrome oxidase bd (menaquinol-8: 2 protons) (periplasm) | 2 H+ [cytosol] + Menaquinol 8 [cytosol] + 0.5 O2 [cytosol] => H2O [cytosol] + 2 H+ [periplasm] + Menaquinone 8 [cytosol] | several | - | (k141_1172_80 and k141_1172_81) or (k141_1125_200 and k141_1172_80 and k141_1172_81) | -
Glycerol-3-phosphate dehydrogenase (menaquinone-8) | Glycerol 3-phosphate + Menaquinone 8 => Dihydroxyacetone phosphate + Menaquinol 8 | cytosol | - | k141_1125_116 | -
L-Lactate dehydrogenase (menaquinone) | L-Lactate + Menaquinone 8 => Menaquinol 8 + Pyruvate | cytosol | 1.1.2.3 | k141_7_38 and k141_7_39 | -
NADH dehydrogenase (menaquinone-8 & 0 protons) | H+ + Menaquinone 8 + NADH => Menaquinol 8 + NAD+ | cytosol | - | k141_206_2 or (k141_959_92 and k141_959_93 and k141_959_94 and k141_959_95 and k141_959_99) or (k141_959_100 and k141_959_93 and k141_959_94 and k141_959_95 and k141_959_97 and k141_959_98 and k141_959_99) | -
NADH dehydrogenase (menaquinone-8 & 3 protons) (periplasm) | 4 H+ [cytosol] + Menaquinone 8 [cytosol] + NADH [cytosol] => 3 H+ [periplasm] + Menaquinol 8 [cytosol] + NAD+ [cytosol] | several | 1.6.5.3 | (k141_959_92 and k141_959_93 and k141_959_94 and k141_959_95 and k141_959_97 and k141_959_98 and k141_959_99) or (k141_959_101 and k141_959_92 and k141_959_93 and k141_959_94 and k141_959_95 and k141_959_97 and k141_959_98 and k141_959_99) | -
NADPH Quinone Reductase (Menaquinone-8) | H+ + Menaquinone 8 + NADPH => Menaquinol 8 + NADP+ | cytosol | - | k141_959_109 | -